AGORA2 Streptococcus agalactiae A909: genome-scale metabolic model of Streptococcus agalactiae A909 (version 2.01)
AGORA2 reconstructs the metabolism of human-associated microbes: drafts from KBase/ModelSEED refined with the DEMETER pipeline (Heinken et al. 2023, PMID 36658342).

The model has 2042 reactions, 1710 metabolites and 660 genes. Metabolites by compartment: cytosol 1241, extracellular space 469.

Subsystems (reactions, genes):
- Exchange/demand reaction: 486, 113
- Transport, extracellular: 478, 126
- Drug metabolism: 171, 2
- Glycerophospholipid metabolism: 124, 17
- Fatty acid synthesis: 113, 7
- Nucleotide interconversion: 69, 34
- Cell wall biosynthesis: 60, 24
- Glycolysis/gluconeogenesis: 30, 37
- Folate metabolism: 30, 21
- Pyrimidine synthesis: 23, 18
- Pyruvate metabolism: 21, 26
- Methionine and cysteine metabolism: 20, 19
- Peptide metabolism: 18, 3
- Starch and sucrose metabolism: 18, 9
- Arginine and proline metabolism: 17, 13
- Aminosugar metabolism: 17, 17
- Ubiquinone and other terpenoid-quinone biosynthesis: 16, 3
- Glycine, serine, alanine, and threonine metabolism: 15, 16
- Pentose phosphate pathway: 15, 21
- Vitamin B2 metabolism: 13, 11
- Fructose and mannose metabolism: 13, 12
- Vitamin B6 metabolism: 12, 5
- NAD metabolism: 12, 10
- Pentose and glucuronate interconversions: 11, 11
- Purine synthesis: 11, 10
- Histidine metabolism: 11, 2
- Phenylalanine metabolism: 11, 12
- Pyrimidine catabolism: 11, 8
- CoA synthesis: 10, 10
- Purine catabolism: 10, 6
- Valine, leucine, and isoleucine metabolism: 10, 4
- Thiamine metabolism: 10, 11
- Vitamin B12 metabolism: 9, 0
- Alanine and aspartate metabolism: 9, 9
- Reactions with no subsystem: 9, 14
- Terpenoid backbone biosynthesis: 9, 3
- Propanoate metabolism: 8, 9
- Fatty acid oxidation: 8, 5
- Galactose metabolism: 8, 12
- Heme synthesis: 7, 1
- Butanoate metabolism: 6, 8
- Squalene and cholesterol synthesis: 6, 7
- Tryptophan metabolism: 4, 2
- Lysine metabolism: 4, 1
- Nucleotide salvage pathway: 4, 4
- Glutamate metabolism: 4, 3
- Glutathione metabolism: 4, 6
- Cholesterol metabolism: 4, 3
- Urea cycle: 4, 2
- Plant polysaccharide degradation: 4, 2
- Tetrahydrobiopterin metabolism: 3, 3
- Glyoxylate and dicarboxylate metabolism: 3, 2
- Inositol phosphate metabolism: 3, 1
- Sulfur metabolism: 3, 3
- Benzoate degradation: 2, 2
- Tyrosine metabolism: 2, 6
- Ascorbate and aldarate metabolism: 2, 3
- Biotin metabolism: 2, 4
- Citric acid cycle: 2, 1
- Nucleotide sugar metabolism: 2, 3
- tRNA Charging: 2, 1
- Miscellaneous: 2, 3
- Lipopolysaccharide biosynthesis: 2, 2
- Unassigned: 2, 2
- ROS detoxification: 2, 2
- Beta-alanine metabolism: 1, 1
- N-glycan degradation: 1, 0
- N-glycan metabolism: 1, 0
- Biosynthesis of siderophore group nonribosomal peptides: 1, 1
- Oxidative phosphorylation: 1, 1
- Vitamin A metabolism: 1, 4
- Lipoate metabolism: 1, 2
- Selenoamino acid metabolism: 1, 1
- Others: 1, 1
- CoA catabolism: 1, 1
- Bile acid synthesis: 1, 4

Biomass reaction biomass069: 0.0079397 10-Formyltetrahydrofolate + 0.0079397 2-Demethylmenaquinone 8 + 0.0079397 5-Methyltetrahydrofolate + 0.0079397 acyl carrier protein + 0.0018061 Peptidoglycan polymer (n subunits) + 0.0079397 Adenosylcobalamin + 0.0018061 Anteisoheptadecanoyllipoteichoic acid (n=24), linked, unsubstituted + 0.0018061 Anteisoheptadecanoyllipoteichoic acid (n=24), linked, N-acetyl-D-glucosamine + 0.0018061 Anteisoheptadecanoyllipoteichoic acid (n=24), linked, D-alanine substituted + 0.0018061 Anteisoheptadecanoyllipoteichoic acid (n=24), linked, glucose substituted + 0.26756 L-alanine + 0.0079397 S-Adenosyl-L-methionine + 0.1934 L-arginine + 0.14833 L-asparagine + 0.14833 L-aspartate + 41.2914 ATP + 0.0079397 calcium(2+) + 0.0079397 Chloride + 0.0085871 cardiolipin (tetraoctadecanoyl, n-C18:0) + 0.0085871 cardiolipin (14-methyl-hexadecanoyl, anteiso-C17) + 0.0085871 cardiolipin (15-methyl-hexadecanoyl, iso-C17) + 0.0079397 Coenzyme A + 0.0079397 Co2+ + 0.026124 CTP + 0.0079397 Cu2+ + 0.056954 L-cysteine + 0.017303 dATP + 0.0095744 dCTP + 0.0095744 dGTP + DNA replication + 0.017303 dTTP + 0.0079397 Flavin adenine dinucleotide oxidized + 0.0079397 Fe2+ + 0.0079397 Fe3+ + 0.26101 L-glutamine + 0.26101 L-glutamate + 0.40933 Glycine + 0.0018061 glycerol teichoic acid (n=45), linked, unsubstituted + 0.0018061 glycerol teichoic acid (n=45), linked, D-ala substituted + 0.0018061 glycerol teichoic acid (n=45), linked, glucose substituted + 0.0079397 Reduced glutathione + 0.042403 GTP + 41.257 proton + 0.081948 L-histidine + 0.0018061 Isoheptadecanoyllipoteichoic acid (n=24), linked, unsubstituted + 0.0018061 Isoheptadecanoyllipoteichoic acid (n=24), linked, N-acetyl-D-glucosamine + 0.0018061 Isoheptadecanoyllipoteichoic acid (n=24), linked, D-alanine substituted + 0.0018061 Isoheptadecanoyllipoteichoic acid (n=24), linked, glucose substituted + 0.27043 L-isoleucine + 0.0079397 potassium + 0.34746 L-leucine + 0.3237 L-lysine + 0.1135 L-methionine + 0.0079397 magnesium + 0.0079397 Mn2+ + 0.0079397 Menaquinone 8 + 0.0079397 Nicotinamide adenine dinucleotide + 0.0079397 Nicotinamide adenine dinucleotide phosphate + 0.0085871 phosphatidylethanolamine (dioctadecanoyl, n-C18:0) + 0.0085871 Phosphatidylethanolamine (14-methyl-hexadecanoyl, anteiso-C17) + 0.0085871 Phosphatidylethanolamine (15-methyl-hexadecanoyl, iso-C17) + 0.0085871 Phosphatidylglycerol (dioctadecanoyl, n-C18:0) + 0.0085871 Phosphatidylglycerol (14-methyl-hexadecanoyl, anteiso-C17) + 0.0085871 Phosphatidylglycerol (15-methyl-hexadecanoyl, iso-C17) + 0.17619 L-phenylalanine + 0.0079397 Protoheme + 0.16103 L-proline + Protein biosynthesis + 0.0079397 Putrescine + 0.0079397 Pyridoxal 5-phosphate + 0.0079397 Ubiquinone-8 + 0.0079397 Riboflavin + RNA transcription + 0.21675 L-serine + 0.0079397 Siroheme + 0.0079397 sulfate + 0.0079397 Spermidine + 0.0018061 Stearoyllipoteichoic acid (n=24), linked, unsubstituted + 0.0018061 Stearoyllipoteichoic acid (n=24), linked, N-acetyl-D-glucosamine + 0.0018061 Stearoyllipoteichoic acid (n=24), linked, D-alanine substituted + 0.0018061 Stearoyllipoteichoic acid (n=24), linked, glucose substituted + 0.0018061 minor teichoic acid (acetylgalactosamine glucose phosphate, n=30) + 0.0079397 5,6,7,8-Tetrahydrofolate + 0.0079397 Thiamine diphosphate + 0.18684 L-threonine + 0.054496 L-tryptophan + 0.11104 L-tyrosine + 0.0018061 Undecaprenyl diphosphate + 0.028225 UTP + 0.30772 L-valine + 0.0079397 Zinc => 0.0072242 Peptidoglycan polymer (n-1 subunits) + 41.257 ADP + 0.0079397 apoprotein + Produced biomass + 0.0079397 Cobinamide + 0.0079397 5,6-Dimethylbenzimidazole + 45.354 Water + 41.2491 hydrogenphosphate + 0.1849 Diphosphate